Amino acid metabolism: Valine, Leucine and Isoleucine biosynthesis in an organism or community that the file does not name
Subsystem of 1362_or_mb1_mdr_rdr_dp_mb2_lib_bz_fix (JorgeAEP/JorgeEspejel_MasterThesis), a genome-scale metabolic model of an organism or community that the file does not name. It holds 3 reactions and 2 genes.
The model file names no subsystems; reactions are grouped by the subsystem or pathway that their identifiers have in BiGG, VMH, KEGG or MetaCyc, so a group may be only a fragment of its pathway.

- 2-(alpha-Hydroxyethyl)thiamine diphosphate + Pyruvate => (S)-2-Acetolactate + Thiamine diphosphate in the cytosol. Acetolactate synthase (step 2), encoded by EBJKAJ_00896.
- (S)-2-Aceto-2-hydroxybutanoate => (R)-3-Hydroxy-3-methyl-2-oxopentanoate in the cytosol. Ketol-acid reductoisomerase, encoded by EBJKAJ_00665.
- (R)-3-Hydroxy-3-methyl-2-oxopentanoate + H+ + NADPH => (R)-2,3-Dihydroxy-3-methylpentanoate + NADP+ in the cytosol. Ketol-acid reductoisomerase, (R)-2,3-Dihydroxy-3-methylpentanoate forming, encoded by EBJKAJ_00665.